KBase model GCF_000754275.1: Cofactor and Prosthetic Group Biosynthesis
Organism: Pasteurella multocida
6 reactions and 3 genes.
The model file names no subsystems; reactions are grouped by the subsystem or pathway that their identifiers have in BiGG, VMH, KEGG or MetaCyc, so a group may be only a fragment of its pathway.

1. Biotin synthase, EC 2.8.1.6
   S-Adenosyl-L-methionine + S + Dethiobiotin => L-Methionine + H+ + BIOT + 5'-Deoxyadenosine  (cytosol)
   Genes: DR93_RS05660

2. 2C-methyl-D-erythritol 2,4 cyclodiphosphate dehydratase
   NADH + H+ + 2-C-methyl-D-erythritol2-4-cyclodiphosphate => H2O + NAD + 1-Hydroxy-2-methyl-2-butenyl 4-diphosphate  (cytosol)
   Genes: DR93_RS10255

3. protoporphyrinogen oxidase (anaerobic), EC 1.3.3.4
   3 Fumarate + ProtoporphyrinogenIX <=> 3 Succinate + Protoporphyrin  (cytosol)
   Genes: DR93_RS01660

4. thiazole phosphate synthesis
   ATP + L-Tyrosine + L-Cysteine + 1-deoxy-D-xylulose5-phosphate => H2O + CO2 + PPi + AMP + L-Alanine + 2 H+ + 4-Methyl-5--2-phosphoethyl-thiazole + 4-Hydroxy-benzylalcohol  (cytosol)

5. 4-amino-2-methyl-5-phosphomethylpyrimidine synthetase
   H2O + NAD + AIR => NADH + 2 Formate + 4 H+ + 4-Amino-5-phosphomethyl-2-methylpyrimidine  (cytosol)

6. S-adenosylmethione:2-demethylmenaquinone methyltransferase
   S-Adenosyl-L-methionine + 2-Demethylmenaquinone 8 => S-Adenosyl-homocysteine + H+ + Menaquinone 8  (cytosol)

Genes: DR93_RS05660, DR93_RS10255, DR93_RS01660